One subsystem of Path2Models BMID000000140466, a genome-scale metabolic model of Macaca mulatta: 7 reactions and 9 genes.
The model assigns no subsystems; reactions are grouped by the KEGG pathway of their KEGG reaction, so a group may be only a fragment of its pathway. Arrows are two-way because the pipeline did not curate directions.

1. L-Phenylalanine:2-oxoglutarate aminotransferase, EC 2.6.1.1, 2.6.1.24, 2.6.1.42, 2.6.1.5, 2.6.1.57, 2.6.1.58, 2.6.1.60, 2.6.1.7, 2.6.1.9
   2-oxoglutarate + L-phenylalanine <=> keto-phenylpyruvate + L-glutamate  (intracellular)
   Genes: TAT or GOT2 or IL4I1
   KEGG R00694

2. L-phenylalanine:pyruvate aminotransferase, EC 2.6.1.58
   pyruvate + L-phenylalanine <=> keto-phenylpyruvate + L-alanine zwitterion  (intracellular)
   Genes: GOT2 or TAT or IL4I1
   KEGG R00692

3. cocaine benzoylhydrolase, EC 3.1.1.1, 3.1.1.84
   H2O + cocaine <=> H(+) + benzoate + ecgonine methyl ester  (intracellular)
   Genes: LOC699486 or LOC707412
   KEGG R06728

4. R08430, EC 2.3.1.-
   CoA + cocaine <=> ecgonine methyl ester + benzoyl-CoA  (intracellular)
   Genes: LOC699486 or LOC707412
   KEGG R08430

5. R08414
   L-1-piperideine-6-carboxylate <=> L-pipecolate  (intracellular)
   Genes: PIPOX
   KEGG R08414

6. primary-amine oxidase, EC 1.4.3.21, 1.4.3.6
   H(+) + NH4(+) + 1-methylpyrrolinium + hydrogen peroxide <=> H(+) + N-methylputrescinium(2+) + dioxygen  (intracellular)
   Genes: AOC2 or LOC708053 or AOC3
   KEGG R04027

7. primary-amine oxidase, EC 1.4.3.21
   H(+) + H2O + dioxygen + cadaverine <=> H(+) + NH4(+) + hydrogen peroxide + 5-aminopentanal  (intracellular)
   Genes: AOC2 or LOC708053 or AOC3
   KEGG R06740

Genes: TAT, GOT2, IL4I1, LOC699486, LOC707412, PIPOX, AOC2, LOC708053, AOC3

Subsystem: Tropane, piperidine and pyridine alkaloid biosynthesis